# alpha-Linolenic acid metabolism - Alteromonas mediterranea 615
KEGG pathway amh00592
Organism: Alteromonas mediterranea 615 (Prokaryotes > Bacteria > other Gammaproteobacteria > Alteromonas)
The steps and any description are KEGG's general ones. This genome's genes are matched to them by orthology.
Class: Metabolism > Lipid metabolism

Reactions:
* 3-Oxo-OPC8-CoA => OPC6-CoA. OPC6-CoA + Acetyl-CoA <=> CoA + 3-Oxo-OPC8-CoA (R07891, EC 2.3.1.16). Catalysed by acetyl-CoA acyltransferase: fadI (I633_06620).
* 3-Oxo-OPC6-CoA => OPC4-CoA. OPC4-CoA + Acetyl-CoA <=> CoA + 3-Oxo-OPC6-CoA (R07895, EC 2.3.1.16). Catalysed by acetyl-CoA acyltransferase: fadI.
* 3-Oxo-OPC4-CoA => (+)-7-Isojasmonic acid CoA. (+)-7-Isojasmonic acid CoA + Acetyl-CoA <=> CoA + 3-Oxo-OPC4-CoA (R07899, EC 2.3.1.16). Catalysed by acetyl-CoA acyltransferase: fadI.
* Phosphatidylcholine => (9Z,12Z,15Z)-Octadecatrienoic acid. Phosphatidylcholine + H2O <=> 1-Acyl-sn-glycero-3-phosphocholine + (9Z,12Z,15Z)-Octadecatrienoic acid (R07859, EC 3.1.1.4). Catalysed by phospholipase A1/A2: I633_14155; TAG lipase / steryl ester hydrolase / phospholipase A2 / LPA acyltransferase: I633_13265.
* Phosphatidylcholine => (9Z,12Z,15Z)-Octadecatrienoic acid. Phosphatidylcholine + H2O <=> 2-Acyl-sn-glycero-3-phosphocholine + (9Z,12Z,15Z)-Octadecatrienoic acid (R07860, EC 3.1.1.32). Catalysed by phospholipase A1/A2: I633_14155.
